One subsystem of EMBL GEMs Staphylococcus sciuri FDAARGOS 285, a genome-scale metabolic model of Staphylococcus sciuri FDAARGOS 285: 18 reactions and 10 genes.
The model file names no subsystems; reactions are grouped by the subsystem or pathway that their identifiers have in BiGG, VMH, KEGG or MetaCyc, so a group may be only a fragment of its pathway.

1. 3-hydroxyisobutyryl-CoA hydrolase, EC 3.1.2.4
   H2O + (S)-3-Hydroxyisobutyryl-CoA => CoA + H+ + 3-Hydroxy-2-methylpropanoate  (cytosol)

2. Acetolactate synthase, EC 2.2.1.6
   H+ + 2 Pyruvate => (S)-2-Acetolactate + CO2  (cytosol)

3. Acyl CoA dehydrogenase  isobutyryl CoA, EC 1.3.99.2
   O2 + 2 Isobutyryl-CoA => 2 H2O + 2 2-Methylprop-2-enoyl-CoA  (cytosol)
   Genes: WP_084755780.1

4. Dihydroxy-acid dehydratase (2,3-dihydroxy-3-methylbutanoate), EC 4.2.1.9
   (R)-2,3-Dihydroxy-3-methylbutanoate => 3-Methyl-2-oxobutanoate + H2O  (cytosol)
   Genes: WP_025905050.1

5. 2-isopropylmalate synthase, EC 2.3.3.13
   3-Methyl-2-oxobutanoate + Acetyl-CoA + H2O => 3-Carboxy-3-hydroxy-4-methylpentanoate + CoA + H+  (cytosol)
   Genes: WP_048540585.1

6. 2-isopropylmalate hydratase, EC 4.2.1.33
   2-Isopropylmaleate + H2O <=> 3-Carboxy-3-hydroxy-4-methylpentanoate  (cytosol)
   Genes: WP_048540582.1 and WP_058592477.1

7. Valine dehydrogenase, EC 1.4.1.23, 1.4.1.9
   H2O + NAD+ + L-Valine <=> 3-Methyl-2-oxobutanoate + H+ + NADH + Ammonium  (cytosol)
   Genes: WP_088592330.1

8. Valine transaminase, EC 2.6.1.6
   2-Oxoglutarate + L-Valine <=> 3-Methyl-2-oxobutanoate + L-Glutamate  (cytosol)
   Genes: WP_058590874.1

9. Isoleucine transaminase, EC 2.6.1.42
   2-Oxoglutarate + L-Isoleucine <=> (S)-3-Methyl-2-oxopentanoate + L-Glutamate  (cytosol)
   Genes: WP_058590874.1

10. Leucine transaminase, EC 2.6.1.67
   2-Oxoglutarate + L-Leucine <=> 4-Methyl-2-oxopentanoate + L-Glutamate  (cytosol)
   Genes: WP_058590874.1

11. L leucine dehydrogenase, EC 1.4.1.9
   H2O + L-Leucine + NAD+ <=> 4-Methyl-2-oxopentanoate + H+ + NADH + Ammonium  (cytosol)
   Genes: WP_088592330.1

12. 3-isopropylmalate dehydrogenase, EC 1.1.1.85
   3-Carboxy-2-hydroxy-4-methylpentanoate + NAD+ => 3-Carboxy-4-methyl-2-oxopentanoate + H+ + NADH  (cytosol)
   Genes: WP_078354829.1

13. 2-Oxo-4-methyl-3-carboxypentanoate decarboxylation, EC 1.1.1.85
   3-Carboxy-4-methyl-2-oxopentanoate + H+ => 4-Methyl-2-oxopentanoate + CO2  (cytosol)
   Genes: WP_078354829.1 (can also be spontaneous)

14. 3-isopropylmalate dehydratase, EC 4.2.1.33
   3-Carboxy-2-hydroxy-4-methylpentanoate <=> 2-Isopropylmaleate + H2O  (cytosol)
   Genes: WP_048540582.1 and WP_058592477.1

15. L-threonine deaminase, EC 4.3.1.19
   L-Threonine => 2-Oxobutanoate + Ammonium  (cytosol)
   Genes: WP_058592476.1

16. 2-aceto-2-hydroxybutanoate synthase, EC 2.2.1.6
   2-Oxobutanoate + H+ + Pyruvate => (S)-2-Aceto-2-hydroxybutanoate + CO2  (cytosol)

17. Ketol-acid reductoisomerase (2-Acetolactate), EC 1.1.1.86
   (S)-2-Aceto-2-hydroxybutanoate + H+ + NADPH <=> (R)-2,3-Dihydroxy-3-methylpentanoate + NADP+  (cytosol)
   Genes: WP_058592479.1

18. Dihydroxy-acid dehydratase (2,3-dihydroxy-3-methylpentanoate), EC 4.2.1.9
   (R)-2,3-Dihydroxy-3-methylpentanoate => (S)-3-Methyl-2-oxopentanoate + H2O  (cytosol)
   Genes: WP_025905050.1

Genes: WP_084755780.1, WP_025905050.1, WP_058590874.1, WP_078354829.1, WP_048540582.1, WP_058592477.1, WP_048540585.1, WP_058592479.1, WP_088592330.1, WP_058592476.1

Subsystem: Valine, leucine, and isoleucine metabolism